One subsystem of bin24.mdl (vicru93/Community-scale-metabolic-modelling-in-AD), a genome-scale metabolic model of an organism or community that the file does not name: 3 reactions and 6 genes.
The model file names no subsystems; reactions are grouped by the subsystem or pathway that their identifiers have in BiGG, VMH, KEGG or MetaCyc, so a group may be only a fragment of its pathway.

- ATP + Phosphopantetheine → PPi + Dephospho-CoA in the cytosol. ATP:pantetheine-4'-phosphate adenylyltransferase (EC 2.7.7.3), encoded by bin24_SPAdes_re-assembly_contigs.fa_assembly.RAST.CDS.1545_mRNA and bin24_SPAdes_re-assembly_contigs.fa_assembly.RAST.CDS.1545.
- ATP + Dephospho-CoA → ADP + CoA + H+ in the cytosol. ATP:dephospho-CoA 3'-phosphotransferase (EC 2.7.1.24), encoded by bin24_SPAdes_re-assembly_contigs.fa_assembly.RAST.CDS.1517_mRNA and bin24_SPAdes_re-assembly_contigs.fa_assembly.RAST.CDS.1517.
- CoA + apo-ACP ⇌ Adenosine 3-5-bisphosphate + ACP in the cytosol. CoA:apo-[acyl-carrier-protein] pantetheinephosphotransferase (EC 2.7.8.-, 2.7.8.7), encoded by bin24_SPAdes_re-assembly_contigs.fa_assembly.RAST.CDS.1770 and bin24_SPAdes_re-assembly_contigs.fa_assembly.RAST.CDS.1770_mRNA.

Subsystem: Pantothenate and CoA biosynthesis